Glycolysis / Gluconeogenesis rn00620 Pyruvate metabolism rn01100 Metabolic pathways rn01110 Biosynthesis of secondary metabolites rn01120 Microbial metabolism in diverse environments in an organism or community that the file does not name
Subsystem of model_with_databases_subs (diCenzo-Lab/011_2023_Soybean_FBA), a genome-scale metabolic model of an organism or community that the file does not name. It holds 9 reactions and 20 genes.

1. Leave R RXN0-3962 c
   Leave_ACETALD + Leave_NADP + Leave_WATER -> Leave_ACET + Leave_NADPH + 2 Leave_PROTON  (cytosol)

2. Leave R RXN66-3 c
   Leave_ACETALD + Leave_NAD + Leave_WATER -> Leave_ACET + Leave_NADH + 2 Leave_PROTON  (cytosol)
   Genes: Leave_GN7V-61820 or Leave_GN7V-52123 or Leave_GN7V-51587 or Leave_GN7V-51236 or Leave_GN7V-44597 or Leave_GN7V-60209 or Leave_GN7V-61964 or Leave_GN7V-49137 or Leave_GN7V-43049

3. Leave R RXN66-3 m
   Leave_ACETALD + Leave_NAD + Leave_WATER -> Leave_ACET + Leave_NADH + 2 Leave_PROTON  (mitochondrion)
   Genes: Leave_GN7V-61820 or Leave_GN7V-52123 or Leave_GN7V-51587 or Leave_GN7V-51236 or Leave_GN7V-44597 or Leave_GN7V-60209 or Leave_GN7V-61964 or Leave_GN7V-49137 or Leave_GN7V-43049

4. Root R RXN0-3962 c
   Root_ACETALD + Root_NADP + Root_WATER -> Root_ACET + Root_NADPH + 2 Root_PROTON  (cytosol)

5. Root R RXN66-3 c
   Root_ACETALD + Root_NAD + Root_WATER -> Root_ACET + Root_NADH + 2 Root_PROTON  (cytosol)
   Genes: Root_GN7V-61820 or Root_GN7V-52123 or Root_GN7V-51587 or Root_GN7V-51236 or Root_GN7V-44597 or Root_GN7V-60209 or Root_GN7V-61964 or Root_GN7V-49137 or Root_GN7V-43049

6. Root R RXN66-3 m
   Root_ACETALD + Root_NAD + Root_WATER -> Root_ACET + Root_NADH + 2 Root_PROTON  (mitochondrion)
   Genes: Root_GN7V-61820 or Root_GN7V-52123 or Root_GN7V-51587 or Root_GN7V-51236 or Root_GN7V-44597 or Root_GN7V-60209 or Root_GN7V-61964 or Root_GN7V-49137 or Root_GN7V-43049

7. Nodule R ALCOHOL-DEHYDROG-RXN c
   Nodule_MNXM303 + Nodule_NAD <-> Nodule_MNXM1 + Nodule_MNXM75 + Nodule_NADH  (cytosol)

8. Nodule R RXN0-3962 c
   Nodule_MNXM2 + Nodule_MNXM75 + Nodule_NADP -> Nodule_ACET + 2 Nodule_MNXM1 + Nodule_NADPH  (cytosol)

9. Nodule R RXN66-3 c
   Nodule_MNXM2 + Nodule_MNXM75 + Nodule_NAD -> Nodule_ACET + 2 Nodule_MNXM1 + Nodule_NADH  (cytosol)
   Genes: Nodule_GN7V-51587 or Nodule_GN7V-49137